One subsystem of Model Exported from COBRA Toolbox (emilpaulitz/PCM), a genome-scale metabolic model of an organism or community that the file does not name: 28 reactions and 17 genes.

1. Pyr kinase, EC 2.7.1.40
   Adenosine 5-diphosphate + Phosphoenolpyruvate + H+, proton + 0.00453548 prot_G00031 + 0.00474052 prot_G00832 → Adenosine 5-triphosphate + Pyruvate  (chloroplast)
   Genes: ATIshikawa_1G39110 and ATIshikawa_3G32120

2. ATP:pyruvate,water phosphotransferase, EC 2.7.9.2
   H2O, water + Adenosine 5-triphosphate + Pyruvate + 0.44695 prot_standard → Adenosine 5-monophosphate + Orthophosphate + Phosphoenolpyruvate + 2 H+, proton  (chloroplast)
   Note: Evidence and GPR from Uniprot or BRENDA

3. Pyr kinase, EC 2.7.1.40
   Adenosine 5-diphosphate + Phosphoenolpyruvate + H+, proton + 0.00474052 prot_G00832 + 0.00459929 prot_G01427 → Adenosine 5-triphosphate + Pyruvate  (chloroplast)
   Genes: ATIshikawa_3G32120 and ATIshikawa_5G51570

4. ATP:D-fructose-6-phosphate 1-phosphotransferase, EC 2.7.1.11
   Adenosine 5-triphosphate + H+, proton + D-Fructose 6-phosphate + 0.226403 prot_G00525 → Adenosine 5-diphosphate + Fructose 1,6-bisphosphate  (chloroplast)
   Genes: ATIshikawa_2G22350

5. ATP:3-phospho-D-glycerate 1-phosphotransferase (reversible), EC 2.7.2.3
   Adenosine 5-diphosphate + 3-Phospho-D-glyceroyl phosphate + 0.00435667 prot_G00344 → Adenosine 5-triphosphate + 3-Phosphoglycerate  (chloroplast)
   Genes: ATIshikawa_1G51590

6. ATP:D-fructose-6-phosphate 1-phosphotransferase, EC 2.7.1.11
   Adenosine 5-triphosphate + H+, proton + D-Fructose 6-phosphate + 0.218176 prot_G01425 → Adenosine 5-diphosphate + Fructose 1,6-bisphosphate  (chloroplast)
   Genes: ATIshikawa_5G59980

7. ATP:3-phospho-D-glycerate 1-phosphotransferase (reversible), EC 2.7.2.3
   Adenosine 5-diphosphate + 3-Phospho-D-glyceroyl phosphate + 0.00436922 prot_G00750 → Adenosine 5-triphosphate + 3-Phosphoglycerate  (chloroplast)
   Genes: ATIshikawa_3G21600

8. ATP:3-phospho-D-glycerate 1-phosphotransferase, EC 2.7.2.3
   Adenosine 5-triphosphate + 3-Phosphoglycerate + 0.135432 prot_G00344 → Adenosine 5-diphosphate + 3-Phospho-D-glyceroyl phosphate  (chloroplast)
   Genes: ATIshikawa_1G51590

9. D-glyceraldehyde-3-phosphate:NAD+ oxidoreductase (phosphorylating) (reversible), EC 1.2.1.12, 1.2.1.59
   NADH + H+, proton + 3-Phospho-D-glyceroyl phosphate + 0.140667 prot_G00242 → Orthophosphate + Glyceraldehyde 3-phosphate + NAD+  (chloroplast)
   Genes: ATIshikawa_1G25170

10. D-glyceraldehyde-3-phosphate aldose-ketose-isomerase, EC 5.3.1.1
   Glyceraldehyde 3-phosphate + 0.00227774 prot_G00417 → glycerone phosphate  (chloroplast)
   Genes: ATIshikawa_2G21240

11. D-glyceraldehyde-3-phosphate aldose-ketose-isomerase (reversible), EC 5.3.1.1
   glycerone phosphate + 0.00711163 prot_G00417 → Glyceraldehyde 3-phosphate  (chloroplast)
   Genes: ATIshikawa_2G21240

12. D-glyceraldehyde-3-phosphate:NAD+ oxidoreductase (phosphorylating), EC 1.2.1.12, 1.2.1.59
   Orthophosphate + Glyceraldehyde 3-phosphate + NAD+ + 0.0862292 prot_G00242 → NADH + H+, proton + 3-Phospho-D-glyceroyl phosphate  (chloroplast)
   Genes: ATIshikawa_1G25170

13. D-glyceraldehyde-3-phosphate:NAD+ oxidoreductase (phosphorylating) (reversible), EC 1.2.1.12, 1.2.1.59
   NADH + H+, proton + 3-Phospho-D-glyceroyl phosphate + 0.140475 prot_G00217 → Orthophosphate + Glyceraldehyde 3-phosphate + NAD+  (chloroplast)
   Genes: ATIshikawa_1G71460

14. D-glyceraldehyde-3-phosphate:NAD+ oxidoreductase (phosphorylating), EC 1.2.1.12, 1.2.1.59
   Orthophosphate + Glyceraldehyde 3-phosphate + NAD+ + 0.0861111 prot_G00217 → NADH + H+, proton + 3-Phospho-D-glyceroyl phosphate  (chloroplast)
   Genes: ATIshikawa_1G71460

15. D-fructose-1,6-bisphosphate D-glyceraldehyde-3-phosphate-lyase (glycerone-phosphate-forming) (reversible), EC 4.1.2.13
   4 H+, proton + glycerone phosphate + Glyceraldehyde 3-phosphate + 1.22417 prot_G00534 → Fructose 1,6-bisphosphate  (chloroplast)
   Genes: ATIshikawa_2G10610

16. D-Fructose-1,6-bisphosphate 1-phosphohydrolase, EC 3.1.3.11
   H2O, water + Fructose 1,6-bisphosphate + 4.18011 prot_G00721 → Orthophosphate + 2 H+, proton + D-Fructose 6-phosphate  (chloroplast)
   Genes: ATIshikawa_3G49300

17. D-fructose-1,6-bisphosphate D-glyceraldehyde-3-phosphate-lyase (glycerone-phosphate-forming) (reversible), EC 4.1.2.13
   4 H+, proton + glycerone phosphate + Glyceraldehyde 3-phosphate + 1.24014 prot_G00442 → Fructose 1,6-bisphosphate  (chloroplast)
   Genes: ATIshikawa_2G21410

18. D-fructose-1,6-bisphosphate D-glyceraldehyde-3-phosphate-lyase (glycerone-phosphate-forming), EC 4.1.2.13
   Fructose 1,6-bisphosphate + 0.151835 prot_G00534 → 4 H+, proton + glycerone phosphate + Glyceraldehyde 3-phosphate  (chloroplast)
   Genes: ATIshikawa_2G10610

19. D-fructose-1,6-bisphosphate D-glyceraldehyde-3-phosphate-lyase (glycerone-phosphate-forming) (reversible), EC 4.1.2.13
   4 H+, proton + glycerone phosphate + Glyceraldehyde 3-phosphate + 1.24274 prot_G01083 → Fructose 1,6-bisphosphate  (chloroplast)
   Genes: ATIshikawa_4G46430

20. D-fructose-1,6-bisphosphate D-glyceraldehyde-3-phosphate-lyase (glycerone-phosphate-forming), EC 4.1.2.13
   Fructose 1,6-bisphosphate + 0.153816 prot_G00442 → 4 H+, proton + glycerone phosphate + Glyceraldehyde 3-phosphate  (chloroplast)
   Genes: ATIshikawa_2G21410

21. D-fructose-1,6-bisphosphate D-glyceraldehyde-3-phosphate-lyase (glycerone-phosphate-forming), EC 4.1.2.13
   Fructose 1,6-bisphosphate + 0.154139 prot_G01083 → 4 H+, proton + glycerone phosphate + Glyceraldehyde 3-phosphate  (chloroplast)
   Genes: ATIshikawa_4G46430

22. ATP:3-phospho-D-glycerate 1-phosphotransferase, EC 2.7.2.3
   Adenosine 5-triphosphate + 3-Phosphoglycerate + 0.135823 prot_G00750 → Adenosine 5-diphosphate + 3-Phospho-D-glyceroyl phosphate  (chloroplast)
   Genes: ATIshikawa_3G21600

23. D-phosphoglycerate 2,3-phosphomutase (reversible), EC 5.4.2.11, 5.4.2.12
   3-Phosphoglycerate + 0.0163716 prot_G00325 → 2-Phosphoglycerate  (chloroplast)
   Genes: ATIshikawa_1G30610

24. 2-phospho-D-glycerate hydro-lyase (phosphoenolpyruvate-forming), EC 4.2.1.11
   2-Phosphoglycerate + 0.0516727 prot_G00386 → H2O, water + Phosphoenolpyruvate  (chloroplast)
   Genes: ATIshikawa_1G66320

25. 2-phospho-D-glycerate hydro-lyase (phosphoenolpyruvate-forming) (reversible), EC 4.2.1.11
   H2O, water + Phosphoenolpyruvate + 0.348832 prot_G00386 → 2-Phosphoglycerate  (chloroplast)
   Genes: ATIshikawa_1G66320

26. D-phosphoglycerate 2,3-phosphomutase, EC 5.4.2.11, 5.4.2.12
   2-Phosphoglycerate + 0.00271155 prot_G00325 → 3-Phosphoglycerate  (chloroplast)
   Genes: ATIshikawa_1G30610

27. D-phosphoglycerate 2,3-phosphomutase (reversible), EC 5.4.2.11, 5.4.2.12
   3-Phosphoglycerate + 0.016358 prot_G00001 → 2-Phosphoglycerate  (chloroplast)
   Genes: ATIshikawa_1G70070

28. D-phosphoglycerate 2,3-phosphomutase, EC 5.4.2.11, 5.4.2.12
   2-Phosphoglycerate + 0.00270929 prot_G00001 → 3-Phosphoglycerate  (chloroplast)
   Genes: ATIshikawa_1G70070

Genes: ATIshikawa_1G39110, ATIshikawa_3G32120, ATIshikawa_5G51570, ATIshikawa_1G66320, ATIshikawa_2G22350, ATIshikawa_5G59980, ATIshikawa_3G49300, ATIshikawa_2G21240, ATIshikawa_1G25170, ATIshikawa_1G71460, ATIshikawa_2G10610, ATIshikawa_2G21410, ATIshikawa_4G46430, ATIshikawa_1G51590, ATIshikawa_3G21600, ATIshikawa_1G30610, ATIshikawa_1G70070

Subsystem: MetaCyc:glycolysis II (from fructose 6-phosphate)